Cardiolipin Biosynthesis CL(8:0/i-12:0/a-17:0/i-20:0) (SMP0374895)

Organism: Homo sapiens
Category: Metabolic

Description
Cardiolipin (CL) is an important component of the inner mitochondrial membrane where it constitutes about 20% of the total lipid composition. It is essential for the optimal function of numerous enzymes that are involved in mitochondrial energy metabolism (Wikipedia). Cardiolipin biosynthesis occurs mainly in the mitochondria, but there also exists an alternative synthesis route for CDP-diacylglycerol that takes place in the endoplasmic reticulum. This second route may supplement this pathway. All membrane-localized enzymes are coloured dark green in the image. First, dihydroxyacetone phosphate (or glycerone phosphate) from glycolysis is used by the cytosolic enzyme glycerol-3-phosphate dehydrogenase [NAD(+)] to synthesize sn-glycerol 3-phosphate. Second, the mitochondrial outer membrane enzyme glycerol-3-phosphate acyltransferase esterifies an acyl-group to the sn-1 position of sn-glycerol 3-phosphate to form 1-acyl-sn-glycerol 3-phosphate (lysophosphatidic acid or LPA). Third, the enzyme 1-acyl-sn-glycerol-3-phosphate acyltransferase converts LPA into phosphatidic acid (PA or 1,2-diacyl-sn-glycerol 3-phosphate) by esterifying an acyl-group to the sn-2 position of the glycerol backbone. PA is then transferred to the inner mitochondrial membrane to continue cardiolipin synthesis. Fourth, magnesium-dependent phosphatidate cytidylyltransferase catalyzes the conversion of PA into CDP-diacylglycerol. Fifth, CDP-diacylglycerol--glycerol-3-phosphate 3-phosphatidyltransferase synthesizes phosphatidylglycerophosphate (PGP). Sixth, phosphatidylglycerophosphatase and protein-tyrosine phosphatase dephosphorylates PGP to form phosphatidylglycerol (PG). Last, cardiolipin synthase catalyzes the synthesis of cardiolipin by transferring a phosphatidyl group from a second CDP-diacylglycerol to PG. It requires a divalent metal cation cofactor.

Reactions among these elements
1. Dihydroxyacetone phosphate + NADH => Glycerol 3-phosphate + NAD; catalysed by Glycerol-3-phosphate dehydrogenase [NAD(+)], cytoplasmic (GPD1)
2. Octanoyl-CoA + Glycerol 3-phosphate => Coenzyme A + LysoPA(8:0/0:0); catalysed by Glycerol-3-phosphate acyltransferase (GPAM)
3. LysoPA(8:0/0:0) + Isododecanoyl-CoA => Coenzyme A + PA(8:0/i-12:0); catalysed by 1-Acyl-sn-glycerol-3-phosphate acyltransferase epsilon

Proteins
Glycerol-3-phosphate dehydrogenase [NAD(+)], cytoplasmic (GPD1, P21695); 1-Acyl-sn-glycerol-3-phosphate acyltransferase epsilon (AGPAT5, Q9NUQ2); Phosphatidate cytidylyltransferase 2 (CDS2, O95674); CDP-diacylglycerol--glycerol-3-phosphate 3-phosphatidyltransferase, mitochondrial (PGS1, Q32NB8); Phosphatidylglycerophosphatase and protein-tyrosine phosphatase 1 (PTPMT1, Q8WUK0); Cardiolipin synthase (CRLS1, Q9UJA2); Glycerol-3-phosphate acyltransferase

Genes in the diagram
GPAM

Metabolites
CDP-DG(a-17:0/i-20:0); Coenzyme A; Cytidine monophosphate; Cytidine triphosphate; Dihydroxyacetone phosphate; Glycerol 3-phosphate; Hydrogen Ion; Isododecanoyl-CoA; LysoPA(8:0/0:0); NAD; NADH; Octanoyl-CoA; PA(8:0/i-12:0); PG(16:0/16:0); Phosphate; Pyrophosphate; Water

References
PMID 16678169, PMID 21173190, PMID 22409430, PMID 18238778, PMID 24549054, PMID 7772607, PMID 14702039, PMID 17974005